Thiamine metabolism - Stenotrophomonas sp. LM091
KEGG pathway slm00730
Organism: Stenotrophomonas sp. LM091 (Prokaryotes > Bacteria > other Gammaproteobacteria > Stenotrophomonas)
Derived from the reference map by orthology, which does not show that the pathway is active here.
Class: Metabolism > Metabolism of cofactors and vitamins

## Thiamine biosynthesis, prokaryotes, AIR (+ DXP/tyrosine) => TMP/TPP (module M00127, partly present)
(1) Sulfur-carrier protein => Adenylyl-[sulfur-carrier protein]. Reaction R07459. No gene is listed for this step.
(2) Adenylyl-[sulfur-carrier protein] => Thiocarboxy-[sulfur-carrier protein]. Reaction R07461. No gene is listed for this step.
(3) New starting compound: L-Tyrosine => Iminoglycine. Reaction R10246. No gene is listed for this step.
(4) 1-Deoxy-D-xylulose 5-phosphate + Iminoglycine + Thiocarboxy-[sulfur-carrier protein] => 2-[(2R,5Z)-2-Carboxy-4-methylthiazol-5(2H)-ylidene]ethyl phosphate. 1-Deoxy-D-xylulose 5-phosphate + Iminoglycine + Thiocarboxy-[sulfur-carrier protein] <=> 2-[(2R,5Z)-2-Carboxy-4-methylthiazol-5(2H)-ylidene]ethyl phosphate + Sulfur-carrier protein + 2 H2O (R10247, EC 2.8.1.10). Catalysed by thiazole synthase: BIZ42_05510.
(5) 2-[(2R,5Z)-2-Carboxy-4-methylthiazol-5(2H)-ylidene]ethyl phosphate => 2-(2-Carboxy-4-methylthiazol-5-yl)ethyl phosphate. Reaction R09977. No gene is listed for this step.
(6) New starting compound: Aminoimidazole ribotide => 4-Amino-2-methyl-5-(phosphooxymethyl)pyrimidine. Aminoimidazole ribotide + S-Adenosyl-L-methionine <=> 4-Amino-2-methyl-5-(phosphooxymethyl)pyrimidine + 5'-Deoxyadenosine + L-Methionine + Formate + CO (R03472, EC 4.1.99.17). Catalysed by phosphomethylpyrimidine synthase: BIZ42_06095.
(7) 4-Amino-2-methyl-5-(phosphooxymethyl)pyrimidine => 4-Amino-5-hydroxymethyl-2-methylpyrimidine diphosphate. ATP + 4-Amino-2-methyl-5-(phosphooxymethyl)pyrimidine <=> ADP + 4-Amino-5-hydroxymethyl-2-methylpyrimidine diphosphate (R04509, EC 2.7.4.7). Catalysed by hydroxymethylpyrimidine/phosphomethylpyrimidine kinase: BIZ42_16735.
(8) 4-Amino-5-hydroxymethyl-2-methylpyrimidine diphosphate + 2-(2-Carboxy-4-methylthiazol-5-yl)ethyl phosphate => Thiamin monophosphate. 4-Amino-5-hydroxymethyl-2-methylpyrimidine diphosphate + 2-(2-Carboxy-4-methylthiazol-5-yl)ethyl phosphate <=> Thiamin monophosphate + Diphosphate + CO2 (R10712, EC 2.5.1.3). Catalysed by thiamine-phosphate pyrophosphorylase: BIZ42_05915.
(9) Thiamin monophosphate => Thiamin diphosphate. ATP + Thiamin monophosphate <=> ADP + Thiamin diphosphate (R00617, EC 2.7.4.16). Catalysed by thiamine-monophosphate kinase: BIZ42_12260.

## Thiamine salvage pathway, HMP/HET => TMP (module M00899, partly present)
(1) 5-(2-Hydroxyethyl)-4-methylthiazole => 4-Methyl-5-(2-phosphooxyethyl)thiazole. Reaction R04448. No gene is listed for this step.
(2) New starting compound: 4-Amino-5-hydroxymethyl-2-methylpyrimidine => 4-Amino-2-methyl-5-(phosphooxymethyl)pyrimidine. ATP + 4-Amino-5-hydroxymethyl-2-methylpyrimidine <=> ADP + 4-Amino-2-methyl-5-(phosphooxymethyl)pyrimidine (R03471, EC 2.7.1.49). Catalysed by hydroxymethylpyrimidine/phosphomethylpyrimidine kinase: BIZ42_16735.
(3) 4-Amino-2-methyl-5-(phosphooxymethyl)pyrimidine => 4-Amino-5-hydroxymethyl-2-methylpyrimidine diphosphate. Reaction R04509 (BIZ42_16735), as in step 7 of module M00127.
(4) 4-Amino-5-hydroxymethyl-2-methylpyrimidine diphosphate + 4-Methyl-5-(2-phosphooxyethyl)thiazole => Thiamin monophosphate. 4-Amino-5-hydroxymethyl-2-methylpyrimidine diphosphate + 4-Methyl-5-(2-phosphooxyethyl)thiazole <=> Diphosphate + Thiamin monophosphate (R03223, EC 2.5.1.3). Catalysed by thiamine-phosphate pyrophosphorylase: BIZ42_05915.

## Further reactions
* Thiamin monophosphate => Thiamine. Thiamin monophosphate + H2O <=> Thiamine + Orthophosphate (R02135, EC 3.1.3.1). Catalysed by alkaline phosphatase: BIZ42_04075.
* Thiamin diphosphate => Thiamin triphosphate. Thiamin diphosphate + ADP <=> Thiamin triphosphate + AMP (R11319, EC 2.7.4.3). Catalysed by adenylate kinase: BIZ42_05980.
* D-Glyceraldehyde 3-phosphate + Pyruvate => 1-Deoxy-D-xylulose 5-phosphate. Pyruvate + D-Glyceraldehyde 3-phosphate <=> 1-Deoxy-D-xylulose 5-phosphate + CO2 (R05636, EC 2.2.1.7). Catalysed by 1-deoxy-D-xylulose-5-phosphate synthase: BIZ42_03525.

## Other genes on the map
* BIZ42_06425: ribosome small subunit-dependent GTPase
